# De Novo Triacylglycerol Biosynthesis TG(16:0/20:3(8Z,11Z,14Z)/20:4(8Z,11Z,14Z,17Z)) (SMP0089396, PW090416)

Organism: Rattus norvegicus
Category: Metabolic

## Reactions and transport
1. NADH + Dihydroxyacetone phosphate + Hydrogen Ion => NAD + Glycerol 3-phosphate; catalysed by Glycerol-3-phosphate dehydrogenase [NAD(+)], cytoplasmic (Gpd1l)
2. Palmityl-CoA + Glycerol 3-phosphate => Coenzyme A + LPA(16:0/0:0); catalysed by Glycerol-3-phosphate acyltransferase 2, mitochondrial (Gpat2)
3. Transport: LPA(16:0/0:0) [Mitochondrial Outer Membrane] => LPA(16:0/0:0) [Endoplasmic Reticulum Membrane]
4. Dihomo-gamma-Linolenoyl-CoA + LPA(16:0/0:0) => Coenzyme A + PA(16:0/20:3(8Z,11Z,14Z)); catalysed by 1-acylglycerol-3-phosphate O-acyltransferase 1
5. Water + PA(16:0/20:3(8Z,11Z,14Z)) => DG(16:0/20:3(8Z,11Z,14Z)/0:0) + Phosphate; catalysed by Lipin 2
6. DG(16:0/20:3(8Z,11Z,14Z)/0:0) + Eicosatetraenoyl-CoA => Coenzyme A + TG(16:0/20:3(8Z,11Z,14Z)/20:4(8Z,11Z,14Z,17Z)); catalysed by Diacylglycerol O-acyltransferase (Dgat1)

## Linked pathways
Glycolysis via Dihydroxyacetone phosphate

## Proteins
Glycerol-3-phosphate dehydrogenase [NAD(+)] (Gpd1l, D3ZAP9); Glycerol-3-phosphate acyltransferase 2, mitochondrial (Gpat2, D3ZI76); 1-acylglycerol-3-phosphate O-acyltransferase 1; Lipin 2; Diacylglycerol O-acyltransferase 1 (Dgat1, Q9ERM3)

## Metabolites
Coenzyme A; DG(16:0/20:3(8Z,11Z,14Z)/0:0); Dihomo-gamma-Linolenoyl-CoA; Dihydroxyacetone phosphate; Eicosatetraenoyl-CoA; Glycerol 3-phosphate; Hydrogen Ion; LPA(16:0/0:0); NAD; NADH; PA(16:0/20:3(8Z,11Z,14Z)); Palmityl-CoA; Phosphate; TG(16:0/20:3(8Z,11Z,14Z)/20:4(8Z,11Z,14Z,17Z)); Water

## Summary
A triglyceride (TG, triacylglycerol, TAG, or triacylglyceride) is an ester derived from glycerol and three fatty acids. Triglycerides are the main constituents of body fat in humans and other animals, as well as vegetable fat. They are also present in the blood to enable the bidirectional transference of adipose fat and blood glucose from the liver, and are a major component of human skin oils (Wikipedia). De novo biosynthesis of triglycerides is also known as the phosphatidic acid pathway, and it is mainly associated with the liver and adipose tissue. All membrane-localized enzymes are coloured dark green in the image. First, dihydroxyacetone phosphate (or glycerone phosphate) from glycolysis is used by the cytosolic enzyme glycerol-3-phosphate dehydrogenase [NAD(+)] to synthesize sn-glycerol 3-phosphate. Second, the mitochondrial outer membrane enzyme glycerol-3-phosphate acyltransferase esterifies an acyl-group to the sn-1 position of sn-glycerol 3-phosphate to form 1-acyl-sn-glycerol 3-phosphate (lysophosphatidic acid or LPA). The next three steps are localized to the endoplasmic reticulum membrane. The enzyme 1-acyl-sn-glycerol-3-phosphate acyltransferase converts LPA into phosphatidic acid (1,2-diacyl-sn-glycerol 3-phosphate) by esterifying an acyl-group to the sn-2 position of the glycerol backbone. Next, magnesium-dependent phosphatidate phosphatase catalyzes the conversion of phosphatidic acid into diacylglycerol. Last, the enzyme diacylglycerol O-acyltransferase synthesizes triacylglycerol from diacylglycerol and a fatty acyl-CoA.